A KEGG organism pathway
Organism: Mycobacterium avium subsp. paratuberculosis E1 (Prokaryotes > Bacteria > Actinomycetota > Mycobacterium)
Projected from a reference pathway through KEGG orthologs, so not all of it need apply to this organism.

## Reaction sequence 1 (genes listed for only part of it)
1) D-Glucose 1-phosphate => UDP-glucose. UTP + D-Glucose 1-phosphate <=> Diphosphate + UDP-glucose (R00289, EC 2.7.7.9). Catalysed by UTP--glucose-1-phosphate uridylyltransferase: RC58_14575.
2) UDP-glucose => Amylose. UDP-glucose + Amylose <=> UDP + Amylose (R00292, EC 2.4.1.11). Catalysed by glycogen synthase: RC58_03590.
3) From the substrate of step 1: D-Glucose 1-phosphate => ADP-glucose. ATP + D-Glucose 1-phosphate <=> Diphosphate + ADP-glucose (R00948, EC 2.7.7.27). Catalysed by glucose-1-phosphate adenylyltransferase: RC58_06215.
4) ADP-glucose => Amylose. Reaction R02421. No gene is listed for this step.
5) Amylose <=> Starch (R02110, EC 2.4.1.18). Catalysed by 1,4-alpha-glucan branching enzyme: RC58_06890; 1,4-alpha-glucan branching enzyme: RC58_03595.

## Reaction sequence 2 (genes listed for only part of it)
1) D-Glucose 1-phosphate => ADP-glucose. Reaction R00948 (RC58_06215), as in step 3 of reaction sequence 1.
2) ADP-glucose => Amylose. Reaction R02421. No gene is listed for this step.
3) Amylose => Starch. Reaction R02110 (RC58_06890, RC58_03595), as in step 5 of reaction sequence 1.
4) Starch => Maltodextrin. Starch + n H2O <=> (n+1) Maltodextrin (R11261, EC 3.2.1.68). Catalysed by isoamylase: RC58_02530, RC58_12820.
5) Maltodextrin <=> 1-alpha-D-[(1->4)-alpha-D-Glucosyl](n-1)-alpha-D-glucopyranoside (R01824, EC 5.4.99.15). Catalysed by (1->4)-alpha-D-glucan 1-alpha-D-glucosylmutase: RC58_12825.
6) 1-alpha-D-[(1->4)-alpha-D-Glucosyl](n-1)-alpha-D-glucopyranoside => alpha,alpha-Trehalose. 1-alpha-D-[(1->4)-alpha-D-Glucosyl](n-1)-alpha-D-glucopyranoside + H2O <=> alpha,alpha-Trehalose + Maltodextrin (R11256, EC 3.2.1.141). Catalysed by maltooligosyltrehalose trehalohydrolase: RC58_12830.

## Reaction sequence 3
1) Starch => D-Glucose 1-phosphate. Starch + Orthophosphate <=> Amylose + D-Glucose 1-phosphate (R02111, EC 2.4.1.1). Catalysed by glycogen phosphorylase: RC58_06900; 4-alpha-glucanotransferase: RC58_11635.
2) D-Glucose 1-phosphate <=> D-Glucose 6-phosphate (R08639, EC 5.4.2.2). Catalysed by phosphoglucomutase: RC58_03140.

## Further reactions
* D-Glucose => D-Glucose 6-phosphate. ATP + D-Glucose <=> ADP + D-Glucose 6-phosphate (R00299, EC 2.7.1.2). Catalysed by glucokinase: RC58_21100.
* alpha,alpha-Trehalose => D-Glucose. alpha,alpha-Trehalose + H2O <=> 2 D-Glucose (R00010, EC 3.2.1.28). Catalysed by alpha,alpha-trehalase: RC58_08025.
* D-Glucose 6-phosphate <=> D-Fructose 6-phosphate (R00771, EC 5.3.1.9). Catalysed by glucose-6-phosphate isomerase: RC58_14740.
* UDP-glucose + D-Glucose 6-phosphate => alpha,alpha'-Trehalose 6-phosphate. UDP-glucose + alpha-D-Glucose 6-phosphate <=> UDP + alpha,alpha'-Trehalose 6-phosphate (R02737, EC 2.4.1.15). Catalysed by trehalose 6-phosphate synthase: RC58_16340.
* D-Glucose 1-phosphate + ADP-glucose => alpha-Maltose 1-phosphate. ADP-glucose + D-Glucose 1-phosphate <=> ADP + alpha-Maltose 1-phosphate (R11530, EC 2.4.1.342). Catalysed by alpha-maltose-1-phosphate synthase: RC58_06210.
* alpha-Maltose 1-phosphate => Amylose. alpha-Maltose 1-phosphate + Amylose(n) <=> Orthophosphate + Amylose(n+2) (R09994, EC 2.4.99.16). Catalysed by starch synthase (maltosyl-transferring): RC58_06895.
* Cellobiose => D-Glucose. Cellobiose + H2O <=> 2 D-Glucose (R00306, EC 3.2.1.21). Catalysed by beta-glucosidase: RC58_00690.
* Cellulose => Cellodextrin. Cellulose + H2O <=> Cellulose + Cellodextrin (R11307, EC 3.2.1.4). Catalysed by endoglucanase: RC58_17835.
* Cellodextrin => Cellobiose + D-Glucose. Cellodextrin + (n-2) H2O <=> (n-2) D-Glucose + Cellobiose (R02887, EC 3.2.1.21). Catalysed by beta-glucosidase: RC58_00690.
* Cellodextrin <=> Cellobiose (R11308, EC 3.2.1.4). Catalysed by endoglucanase: RC58_17835.
* Starch <=> Dextrin + Maltose (R02112, EC 3.2.1.1, 3.2.1.133). Catalysed by cyclomaltodextrinase / maltogenic alpha-amylase / neopullulanase: RC58_11200; maltose alpha-D-glucosyltransferase / alpha-amylase: RC58_01170.
* Maltose <=> alpha,alpha-Trehalose (R01557, EC 5.4.99.16). Catalysed by maltose alpha-D-glucosyltransferase / alpha-amylase: RC58_01170.
* Maltose => D-Glucose + Amylose. Amylose + n D-Glucose <=> n Maltose (R05196, EC 2.4.1.25). Catalysed by 4-alpha-glucanotransferase: RC58_11635.
* Maltose => alpha-Maltose 1-phosphate. ATP + Maltose <=> ADP + alpha-Maltose 1-phosphate (R09945, EC 2.7.1.175). Catalysed by maltokinase: RC58_01165.
* Cyclomaltodextrin => Maltodextrin. Cyclomaltodextrin + H2O <=> Maltodextrin (R03122, EC 3.2.1.54). Catalysed by cyclomaltodextrinase / maltogenic alpha-amylase / neopullulanase: RC58_11200.
* Maltodextrin => Maltose. Maltodextrin + H2O <=> Maltose (R11262, EC 3.2.1.1, 3.2.1.133). Catalysed by cyclomaltodextrinase / maltogenic alpha-amylase / neopullulanase: RC58_11200; maltose alpha-D-glucosyltransferase / alpha-amylase: RC58_01170.
* D-Fructose => D-Fructose 6-phosphate. ATP + D-Fructose <=> ADP + D-Fructose 6-phosphate (R00760, EC 2.7.1.4). Catalysed by fructokinase: RC58_14815.
* beta-D-Glucoside => D-Glucose. beta-D-Glucoside + H2O <=> D-Glucose + ROH (R03527, EC 3.2.1.21). Catalysed by beta-glucosidase: RC58_00690.

Name of this pathway: Starch and sucrose metabolism - Mycobacterium avium subsp. paratuberculosis E1
KEGG pathway mavi00500
Class: Metabolism > Carbohydrate metabolism

## Modules complete in this genome
* Glycogen biosynthesis, glucose-1P => glycogen/starch (M00854)
